Cardiolipin Biosynthesis CL(15:0/16:0/i-24:0/25:0) (SMP0204912)

Organism: Homo sapiens
Category: Metabolite Pathway / Metabolic

Summary
Cardiolipin (CL) is an important component of the inner mitochondrial membrane where it constitutes about 20% of the total lipid composition. It is essential for the optimal function of numerous enzymes that are involved in mitochondrial energy metabolism (Wikipedia). Cardiolipin biosynthesis occurs mainly in the mitochondria, but there also exists an alternative synthesis route for CDP-diacylglycerol that takes place in the endoplasmic reticulum. This second route may supplement this pathway. All membrane-localized enzymes are coloured dark green in the image. First, dihydroxyacetone phosphate (or glycerone phosphate) from glycolysis is used by the cytosolic enzyme glycerol-3-phosphate dehydrogenase [NAD(+)] to synthesize sn-glycerol 3-phosphate. Second, the mitochondrial outer membrane enzyme glycerol-3-phosphate acyltransferase esterifies an acyl-group to the sn-1 position of sn-glycerol 3-phosphate to form 1-acyl-sn-glycerol 3-phosphate (lysophosphatidic acid or LPA). Third, the enzyme 1-acyl-sn-glycerol-3-phosphate acyltransferase converts LPA into phosphatidic acid (PA or 1,2-diacyl-sn-glycerol 3-phosphate) by esterifying an acyl-group to the sn-2 position of the glycerol backbone. PA is then transferred to the inner mitochondrial membrane to continue cardiolipin synthesis. Fourth, magnesium-dependent phosphatidate cytidylyltransferase catalyzes the conversion of PA into CDP-diacylglycerol. Fifth, CDP-diacylglycerol--glycerol-3-phosphate 3-phosphatidyltransferase synthesizes phosphatidylglycerophosphate (PGP). Sixth, phosphatidylglycerophosphatase and protein-tyrosine phosphatase dephosphorylates PGP to form phosphatidylglycerol (PG). Last, cardiolipin synthase catalyzes the synthesis of cardiolipin by transferring a phosphatidyl group from a second CDP-diacylglycerol to PG. It requires a divalent metal cation cofactor.

References
PMID 16678169, PMID 21173190, PMID 22409430, PMID 18238778, PMID 16460752, PMID 24549054, PMID 7772607, PMID 14702039, PMID 17974005